Tyrosine metabolism in Ruminococcus flavefaciens ATCC 19208
Subsystem of AGORA2 Ruminococcus flavefaciens ATCC 19208, a genome-scale metabolic model of Ruminococcus flavefaciens ATCC 19208, version 2.01. It holds 4 reactions and 6 genes.

reaction | equation | compartment | EC | gene rule | PMID
3, 4-Dihydroxyphenylethyleneglycol:NAD+ Oxidoreductase | 3,4-Dihydroxymandelaldehyde + proton + Nicotinamide adenine dinucleotide - reduced ⇌ 3,4-Dihydroxyphenylethyleneglycol + Nicotinamide adenine dinucleotide | cytosol | 1.1.1.1 | g.210295.CDS.263 | -
prephenate dehydrogenase | Nicotinamide adenine dinucleotide + Prephenate → 3-(4-hydroxyphenyl)pyruvate + Carbon dioxide + Nicotinamide adenine dinucleotide - reduced | cytosol | 1.3.1.12 | g.210295.CDS.2250 | -
Tyrosine Transaminase | 2-Oxoglutarate + L-tyrosine ⇌ 3-(4-hydroxyphenyl)pyruvate + L-glutamate | cytosol | 2.6.1.1, 2.6.1.5, 2.6.1.57, 2.6.1.9 | (g.210295.CDS.1339 or g.210295.CDS.1555 or g.210295.CDS.2342) or (unknown gene and g.210295.CDS.1171) | -
PrephenateNADP+ oxidoreductase(decarboxylating) | Nicotinamide adenine dinucleotide phosphate + Prephenate → 3-(4-hydroxyphenyl)pyruvate + Carbon dioxide + Nicotinamide adenine dinucleotide phosphate - reduced | cytosol | 1.3.1.13 | g.210295.CDS.2250 | -

Genes: g.210295.CDS.263, g.210295.CDS.2250, g.210295.CDS.1339, g.210295.CDS.1555, g.210295.CDS.2342, g.210295.CDS.1171